# Cardiolipin Biosynthesis CL(i-13:0/a-21:0/i-20:0/i-21:0) (SMP0056501, PW057419)

Organism: Homo sapiens
Category: Disease

## Description
Cardiolipin (CL) is an important component of the inner mitochondrial membrane where it constitutes about 20% of the total lipid composition. It is essential for the optimal function of numerous enzymes that are involved in mitochondrial energy metabolism. (Wikipedia) Cardiolipin biosynthesis occurs mainly in the mitochondria, but there also exists an alternative synthesis route for CDP-diacylglycerol that takes place in the endoplasmic reticulum. This second route may supplement this pathway. All membrane-localized enzymes are coloured dark green in the image. First, dihydroxyacetone phosphate (or glycerone phosphate) from glycolysis is used by the cytosolic enzyme glycerol-3-phosphate dehydrogenase [NAD(+)] to synthesize sn-glycerol 3-phosphate. Second, the mitochondrial outer membrane enzyme glycerol-3-phosphate acyltransferase esterifies an acyl-group to the sn-1 position of sn-glycerol 3-phosphate to form 1-acyl-sn-glycerol 3-phosphate (lysophosphatidic acid or LPA). Third, the enzyme 1-acyl-sn-glycerol-3-phosphate acyltransferase converts LPA into phosphatidic acid (PA or 1,2-diacyl-sn-glycerol 3-phosphate) by esterifying an acyl-group to the sn-2 position of the glycerol backbone. PA is then transferred to the inner mitochondrial membrane to continue cardiolipin synthesis. Fourth, magnesium-dependent phosphatidate cytidylyltransferase catalyzes the conversion of PA into CDP-diacylglycerol. Fifth, CDP-diacylglycerol--glycerol-3-phosphate 3-phosphatidyltransferase synthesizes phosphatidylglycerophosphate (PGP). Sixth, phosphatidylglycerophosphatase and protein-tyrosine phosphatase dephosphorylates PGP to form phosphatidylglycerol (PG). Last, cardiolipin synthase catalyzes the synthesis of cardiolipin by transferring a phosphatidyl group from a second CDP-diacylglycerol to PG. It requires a divalent metal cation cofactor. Newly synthesized cardiolipins undergo remodeling, a process carried out by the enzyme tafazzin. A mutated tafazzin gene disrupts this post-synthetic remodeling and causes Barth syndrome (BTHS), an X-linked human disease (PMID: 16973164). BTHS patients seem to lack acyl specificity and consequently, many potential cardiolipin species can exist (PMID: 16226238).

## Steps
1. NADH + Dihydroxyacetone phosphate + Hydrogen Ion => NAD + Glycerol 3-phosphate; catalysed by Glycerol-3-phosphate dehydrogenase [NAD(+)], cytoplasmic (GPD1)
2. Isotridecanoyl-CoA + Glycerol 3-phosphate => Coenzyme A + LPA(i-13:0/0:0); catalysed by Glycerol-3-phosphate acyltransferase 1, mitochondrial (GPAM)
3. LPA(i-13:0/0:0) + Anteisoheneicosanoyl-CoA => Coenzyme A + PA(i-13:0/a-21:0); catalysed by 1-acyl-sn-glycerol-3-phosphate acyltransferase epsilon (AGPAT5)
4. Cytidine triphosphate + PA(i-13:0/a-21:0) => Pyrophosphate + CDP-DG(i-13:0/a-21:0); catalysed by Phosphatidate cytidylyltransferase 2 (CDS2); EC 2.7.7.41
5. CDP-DG(i-13:0/a-21:0) + Glycerol 3-phosphate => Cytidine monophosphate + PGP(i-13:0/a-21:0); catalysed by CDP-diacylglycerol--glycerol-3-phosphate 3-phosphatidyltransferase, mitochondrial (PGS1); EC 2.7.8.5
6. PGP(i-13:0/a-21:0) + Water => PG(i-13:0/a-21:0) + Phosphate; catalysed by Phosphatidylglycerophosphatase and protein-tyrosine phosphatase 1 (PTPMT1)
7. CDP-DG(i-20:0/i-21:0) + PG(i-13:0/a-21:0) => Cytidine monophosphate + CL(i-13:0/a-21:0/i-20:0/i-21:0); catalysed by Cardiolipin synthase (CRLS1)

## Linked pathways
Glycolysis via Dihydroxyacetone phosphate

## Proteins
Phosphatidate cytidylyltransferase 2 (CDS2, O95674); Cardiolipin synthase (CRLS1, Q9UJA2); CDP-diacylglycerol--glycerol-3-phosphate 3-phosphatidyltransferase, mitochondrial (PGS1, Q32NB8); Glycerol-3-phosphate acyltransferase 1, mitochondrial (GPAM, Q9HCL2); Glycerol-3-phosphate dehydrogenase [NAD(+)], cytoplasmic (GPD1, P21695); Phosphatidylglycerophosphatase and protein-tyrosine phosphatase 1 (PTPMT1, Q8WUK0); 1-acyl-sn-glycerol-3-phosphate acyltransferase epsilon (AGPAT5, Q9NUQ2)

## Metabolites
Anteisoheneicosanoyl-CoA; CDP-DG(i-13:0/a-21:0); CDP-DG(i-20:0/i-21:0); CL(i-13:0/a-21:0/i-20:0/i-21:0); Coenzyme A; Cytidine monophosphate; Cytidine triphosphate; Dihydroxyacetone phosphate; Glycerol 3-phosphate; Hydrogen Ion; Isotridecanoyl-CoA; LPA(i-13:0/0:0); NAD; NADH; PA(i-13:0/a-21:0); PG(i-13:0/a-21:0); PGP(i-13:0/a-21:0); Phosphate; Pyrophosphate; Water

## References
PMID 16678169, PMID 21173190, PMID 22409430, PMID 18238778, PMID 16460752, PMID 24549054, PMID 7772607, PMID 14702039, PMID 17974005